A KEGG organism pathway
Organism: Corynebacterium jamesii (Prokaryotes > Bacteria > Actinomycetota > Corynebacterium)
Genes are placed on KEGG's reference pathway by orthology. The organism may not use every step.
Only part of this genome's gene assignments is listed here.

## Reaction sequence 1 (genes listed for only part of it)
Step 1: beta-D-Glucose 6-phosphate <=> D-Glucono-1,5-lactone 6-phosphate. Reaction R02736 or R10907.
Step 2: D-Glucono-1,5-lactone 6-phosphate <=> 6-Phospho-D-gluconate. Reaction R02035.
Step 3: 6-Phospho-D-gluconate <=> D-Ribulose 5-phosphate. 6-Phospho-D-gluconate + NADP+ <=> D-Ribulose 5-phosphate + CO2 + NADPH + H+ (R01528, EC 1.1.1.44). Catalysed by 6-phosphogluconate dehydrogenase: gndA (ACKFRT_03430). Alternatively: 6-Phospho-D-gluconate + NAD+ <=> D-Ribulose 5-phosphate + CO2 + NADH + H+ (R10221, EC 1.1.1.343). Catalysed by 6-phosphogluconate dehydrogenase: gndA.

## Further reactions
  Oxaloacetate + Acetyl-CoA <=> Citrate. Citrate + CoA <=> Acetyl-CoA + H2O + Oxaloacetate (R00351, EC 2.3.3.1). Catalysed by citrate synthase: ACKFRT_06420.
  3-Phospho-D-glyceroyl phosphate <=> D-Glyceraldehyde 3-phosphate. D-Glyceraldehyde 3-phosphate + Orthophosphate + NAD+ <=> 3-Phospho-D-glyceroyl phosphate + NADH + H+ (R01061, EC 1.2.1.12). Catalysed by glyceraldehyde 3-phosphate dehydrogenase (phosphorylating): gap (ACKFRT_03020).
  Glycine <=> L-Serine. 5,10-Methylenetetrahydrofolate + Glycine + H2O <=> Tetrahydrofolate + L-Serine (R00945, EC 2.1.2.1). Catalysed by glycine hydroxymethyltransferase: glyA (ACKFRT_00565).
  Sulfate <=> Adenylyl sulfate. ATP + Sulfate <=> Diphosphate + Adenylyl sulfate (R00529, EC 2.7.7.4). Catalysed by sulfate adenylyltransferase subunit 2: cysD (ACKFRT_07280).
  Pyruvate <=> Acetyl-CoA. Pyruvate + CoA + NAD+ <=> Acetyl-CoA + CO2 + NADH + H+ (R00209, EC 1.2.1.104). Catalysed by dihydrolipoyl dehydrogenase: lpdA (ACKFRT_09420).
  2-Oxoglutarate <=> Succinyl-CoA. 2-Oxoglutarate + CoA + NAD+ <=> Succinyl-CoA + CO2 + NADH + H+ (R08549, EC 1.2.1.105). Catalysed by dihydrolipoyl dehydrogenase: lpdA.
  L-Glutamate <=> L-Glutamyl-tRNA(Glu). tRNA(Glu) + L-Glutamate + ATP <=> L-Glutamyl-tRNA(Glu) + Diphosphate + AMP (R05578, EC 6.1.1.17). Catalysed by glutamyl-tRNA synthetase: gltX (ACKFRT_01700).
  Isocitrate <=> Glyoxylate. Isocitrate <=> Succinate + Glyoxylate (R00479, EC 4.1.3.1). Catalysed by isocitrate/methylisocitrate lyase: aceA (ACKFRT_09435).
  L-Serine <=> 5,10-Methylenetetrahydromethanopterin. L-Serine + 5,6,7,8-Tetrahydromethanopterin <=> 5,10-Methylenetetrahydromethanopterin + Glycine + H2O (R09099, EC 2.1.2.1). Catalysed by glycine hydroxymethyltransferase: glyA.
  Ammonia <=> L-Glutamine. ATP + L-Glutamate + Ammonia <=> ADP + Orthophosphate + L-Glutamine (R00253, EC 6.3.1.2). Catalysed by glutamine synthetase: glnA (ACKFRT_05060).
  D-Glucose 1-phosphate <=> alpha-D-Glucose 6-phosphate (R00959, EC 5.4.2.2). Catalysed by phosphoglucomutase: pgm (ACKFRT_06210).
  2,3,4,5-Tetrahydrodipicolinate <=> (2S,4S)-4-Hydroxy-2,3,4,5-tetrahydrodipicolinate. 2,3,4,5-Tetrahydrodipicolinate + NAD+ + H2O <=> (2S,4S)-4-Hydroxy-2,3,4,5-tetrahydrodipicolinate + NADH + H+ (R04198, EC 1.17.1.8). Catalysed by 4-hydroxy-tetrahydrodipicolinate reductase: dapB (ACKFRT_02335).
  2,3,4,5-Tetrahydrodipicolinate <=> (2S,4S)-4-Hydroxy-2,3,4,5-tetrahydrodipicolinate. 2,3,4,5-Tetrahydrodipicolinate + NADP+ + H2O <=> (2S,4S)-4-Hydroxy-2,3,4,5-tetrahydrodipicolinate + NADPH + H+ (R04199, EC 1.17.1.8). Catalysed by 4-hydroxy-tetrahydrodipicolinate reductase: dapB.
  2,3,4,5-Tetrahydrodipicolinate <=> N-Succinyl-2-L-amino-6-oxoheptanedioate. Succinyl-CoA + 2,3,4,5-Tetrahydrodipicolinate + H2O <=> CoA + N-Succinyl-2-L-amino-6-oxoheptanedioate (R04365, EC 2.3.1.117). Catalysed by 2,3,4,5-tetrahydropyridine-2,6-dicarboxylate N-succinyltransferase: dapD (ACKFRT_00965).

This pathway is Microbial metabolism in diverse environments - Corynebacterium jamesii.
KEGG pathway cjam01120
Class: Pathway map
